Galactose metabolism in Mycoplasma hyopneumoniae (strain 7448)
Subsystem of Path2Models BMID000000140231, a genome-scale metabolic model of Mycoplasma hyopneumoniae (strain 7448). It holds 7 reactions and 3 genes.
The model assigns no subsystems; reactions are grouped by the KEGG pathway of their KEGG reaction, so a group may be only a fragment of its pathway. Arrows are two-way because the pipeline did not curate directions.

1. ATP:alpha-D-glucose 6-phosphotransferase, EC 2.7.1.1, 2.7.1.2
   H(+) + alpha-D-glucose 6-phosphate(2-) + ADP <=> ATP + alpha-D-glucose  (intracellular)
   Genes: MHP7448_0517

2. alpha-D-Glucose 6-phosphate phosphohydrolase, EC 3.1.3.9
   H2O + alpha-D-glucose 6-phosphate(2-) <=> phosphate + alpha-D-glucose  (intracellular)
   Genes: MHP7448_0517

3. ATP:D-tagatose-6-phosphate 1-phosphotransferase, EC 2.7.1.11, 2.7.1.144, 2.7.1.145, 2.7.1.56
   H(+) + D-tagatose 1,6-bisphosphate + ADP <=> ATP + D-tagatofuranose 6-phosphate(2-)  (intracellular)
   Genes: MHP7448_0111

4. CTP:D-Tagatose 6-phosphate 1-phosphotransferase, EC 2.7.1.11
   2 H(+) + D-tagatose 1,6-bisphosphate + CDP <=> CTP(3-) + D-tagatofuranose 6-phosphate(2-)  (intracellular)
   Genes: MHP7448_0111

5. UTP:D-Tagatose 6-phosphate 1-phosphotransferase, EC 2.7.1.11
   2 H(+) + D-tagatose 1,6-bisphosphate + UDP <=> UTP (3-) + D-tagatofuranose 6-phosphate(2-)  (intracellular)
   Genes: MHP7448_0111

6. ITP:D-Tagatose 6-phosphate 1-phosphotransferase, EC 2.7.1.11
   2 H(+) + D-tagatose 1,6-bisphosphate + IDP <=> ITP(3-) + D-tagatofuranose 6-phosphate(2-)  (intracellular)
   Genes: MHP7448_0111

7. N-acetyl-D-galactosamine 6-phosphate amidohydrolase, EC 3.5.1.25
   H2O + N-acetyl-D-galactosamine 6-phosphate <=> acetate + D-galactosamine 6-phosphate  (intracellular)
   Genes: MetaCyc_GHZR_593_MONOMER